Alanine, aspartate and glutamate metabolism in Mycoplasma arthritidis (strain 158L3-1)
Subsystem of Path2Models BMID000000140943, a genome-scale metabolic model of Mycoplasma arthritidis (strain 158L3-1). It holds 7 reactions and 2 genes.
The model assigns no subsystems; reactions are grouped by the KEGG pathway of their KEGG reaction, so a group may be only a fragment of its pathway. Arrows are two-way because the pipeline did not curate directions.

1. L-Glutamine amidohydrolase (MNXR32746_i), EC 1.4.1.13, 1.4.7.1, 3.5.1.2, 3.5.1.38, 4.3.3.6, 6.3.5.4, 6.3.5.5
   H2O + L-glutamine zwitterion <=> NH4(+) + L-glutamate  (intracellular)
   KEGG R00256

2. hydrogen-carbonate:L-glutamine amido-ligase (ADP-forming, carbamate-phosphorylating) (MNXR33037_i), EC 6.3.5.5
   H2O + 2 ATP + L-glutamine zwitterion + bicarbonate <=> 2 H(+) + carbamoyl phosphate(2-) + 2 ADP + L-glutamate + phosphate  (intracellular)
   Genes: MetaCyc_GHIZ_100_MONOMER
   KEGG R00575

3. Carbon-dioxide:ammonia ligase (ADP-forming,carbamate-phosphorylating) (MNXR6370_i), EC 6.3.4.16
   3 H(+) + carbamoyl phosphate(2-) + 2 ADP + phosphate <=> CO(2) + NH4(+) + H2O + 2 ATP  (intracellular)
   Genes: MARTH_orf130
   KEGG R00149

4. 2-(Nomega-L-arginino)succinate arginine-lyase (fumarate-forming) (MNXR782_i), EC 4.3.2.1
   L-argininium(1+) + fumarate(2-) <=> (N(omega)-L-arginino)succinate(1-)  (intracellular)
   KEGG R01086

5. L-Citrulline:L-aspartate ligase (AMP-forming) (MNXR783_i), EC 6.3.4.5
   H(+) + diphosphate(3-) + AMP + (N(omega)-L-arginino)succinate(1-) <=> L-citrulline zwitterion + ATP + L-aspartate(1-)  (intracellular)
   KEGG R01954

6. IMP:L-aspartate ligase (GDP-forming) (MNXR54990_i), EC 6.3.4.4
   H(+) + IMP(2-) + L-aspartate(1-) + GTP <=> 2 H(+) + GDP(2-) + N(6)-(1,2-dicarboxylatoethyl)-AMP(4-) + phosphate  (intracellular)
   KEGG R01135

7. N6-(1,2-dicarboxyethyl)AMP AMP-lyase (fumarate-forming) (MNXR514_i), EC 4.3.2.2
   AMP + fumarate(2-) <=> N(6)-(1,2-dicarboxylatoethyl)-AMP(4-)  (intracellular)
   KEGG R01083

Genes: MARTH_orf130, MetaCyc_GHIZ_100_MONOMER